Fructose and mannose metabolism in an organism or community that the file does not name
Subsystem of iEcun (maureencarey/paradigm), a genome-scale metabolic model of an organism or community that the file does not name. It holds 3 reactions and 2 genes.
The model file names no subsystems; reactions are grouped by the subsystem or pathway that their identifiers have in BiGG, VMH, KEGG or MetaCyc, so a group may be only a fragment of its pathway.

- GTP + H+ + D-Mannose 1-phosphate → GDP-D-mannose + Diphosphate in the cytoplasm. Mannose 1 phosphate guanylyltransferase (EC 2.7.7.13), no gene assigned.
- D-Glucose + H+ + NADPH → NADP+ + D-Sorbitol in the cytoplasm. D sorbitol reductase (EC 1.1.1.2, 1.1.1.21, 1.1.1.72, 1.1.1.19), no gene assigned.
- D-Fructose 1-phosphate → Dihydroxyacetone phosphate + D-Glyceraldehyde in the cytoplasm. D Fructose 1 phosphate D glyceraldehyde 3 phosphate lyase (EC 4.1.2.13), encoded by AEWQ_010030 or AEWQ_031540.

Genes: AEWQ_010030, AEWQ_031540